lane122s000540_bin.1.p (franciscozorrilla/soil_auxo): Alanine and Aspartate Metabolism
Organism: an organism or community that the file does not name
8 reactions and 13 genes.
The model file names no subsystems; reactions are grouped by the subsystem or pathway that their identifiers have in BiGG, VMH, KEGG or MetaCyc, so a group may be only a fragment of its pathway.

1. Alanine racemase, EC 5.1.1.1
   L-Alanine ⇌ D-Alanine  (cytosol)
   Genes: NODE_12_length_142802_cov_15_138988_127

2. D-Amino acid dehydrogenase, EC 1.4.99.1
   D-Alanine + FAD + H2O → FADH2 + Ammonium + Pyruvate  (cytosol)
   Genes: NODE_23_length_96891_cov_15_022032_2

3. L-alanine transaminase, EC 2.6.1.2
   2-Oxoglutarate + L-Alanine ⇌ L-Glutamate + Pyruvate  (cytosol)
   Genes: NODE_2_length_257343_cov_15_706751_130 or NODE_31_length_80484_cov_15_098723_64 or NODE_7_length_170295_cov_15_512772_100

4. Aspartate transaminase, EC 2.6.1.1
   2-Oxoglutarate + L-Aspartate ⇌ L-Glutamate + Oxaloacetate  (cytosol)
   Genes: NODE_107_length_18122_cov_17_054807_10 or NODE_133_length_11219_cov_14_741608_2 or NODE_2_length_257343_cov_15_706751_130 or NODE_2_length_257343_cov_15_706751_3 or NODE_49_length_51821_cov_16_250676_9

5. E L-alanine-alpha-keto acid aminotransferase, EC 2.6.1.12
   L-Alanine + Oxaloacetate ⇌ L-Aspartate + Pyruvate  (cytosol)
   Genes: NODE_22_length_97216_cov_16_120693_34

6. Asparagine synthase (glutamine-hydrolysing), EC 6.3.5.4
   L-Aspartate + ATP + L-Glutamine + H2O → AMP + L-Asparagine + L-Glutamate + H+ + Diphosphate  (cytosol)
   Genes: NODE_57_length_43921_cov_15_859365_1

7. L-asparaginase, EC 3.5.1.1, 3.5.1.38, 3.5.5.4
   L-Asparagine + H2O → L-Aspartate + Ammonium  (cytosol)
   Genes: NODE_20_length_99052_cov_15_453882_38

8. L-asparaginase, EC 3.5.1.1, 3.5.1.38, 3.5.5.4
   L-Asparagine + H2O → L-Aspartate + Ammonium  (periplasm)
   Genes: NODE_7_length_170295_cov_15_512772_134